Model Exported from COBRA Toolbox (pwendering/COMMIT): Reactions with no subsystem (part 6 of 8)
Organism: an organism or community that the file does not name
1774 reactions and 974 genes.

reaction | equation | compartment | EC | gene rule | PMID
MNXR97207_c | H+ + H2O + Deoxycytidine => Ammonium + Deoxyuridine | cytosol | - | Soil761|Soil761.peg.2593 | -
MNXR99598_c | H+ + NADPH + Flavodoxin (oxidized) - obsolete => NADP+ + Flavodoxin (reduced) - obsolete | cytosol | - | Soil761|Soil761.peg.730 | -
MNXR114173_c | 2-C-methyl-D-erythritol 2,4-cyclodiphosphate + 2 Flavodoxin (reduced) - obsolete => H+ + H2O + 1-hydroxy-2-methyl-2-(E)-butenyl 4-diphosphate + 2 Flavodoxin (oxidized) - obsolete | cytosol | - | Soil761|Soil761.peg.4351 | -
MNXR100874_c | H+ + NADH + 1-hydroxy-2-methyl-2-(E)-butenyl 4-diphosphate => H2O + NAD+ + Isopentenyl diphosphate | cytosol | - | Soil761|Soil761.peg.3036 or Soil761|Soil761.peg.615 | -
MNXR97525_c | H+ + NADPH + 1-hydroxy-2-methyl-2-(E)-butenyl 4-diphosphate => Dimethylallyl diphosphate + H2O + NADP+ | cytosol | - | Soil761|Soil761.peg.3036 | -
MNXR100810_c | H+ + NADPH + 1-hydroxy-2-methyl-2-(E)-butenyl 4-diphosphate => H2O + NADP+ + Isopentenyl diphosphate | cytosol | - | Soil761|Soil761.peg.3036 | -
MNXR96945_c | UTP + H2O + ATP + L-Glutamine => 2 H+ + CTP + ADP + L-Glutamate + Phosphate | cytosol | - | Soil761|Soil761.peg.4204 | -
MNXR138471_c | H+ + UTP + Alpha-D-Galactose 1-phosphate <=> Diphosphate + UDPgalactose | cytosol | - | Soil761|Soil761.peg.2613 | -
MNXR138907_c | UDPglucose <=> UDPgalactose | cytosol | - | Soil761|Soil761.peg.1328 or Soil761|Soil761.peg.1551 or Soil761|Soil761.peg.1976 or Soil761|Soil761.peg.2172 or Soil761|Soil761.peg.3021 | -
MNXR138908_c | UDPgalactose <=> UDP D galacto 1 4 furanose | cytosol | - | Soil761|Soil761.peg.448 | -
MNXR105058_c | UDP-alpha-D-galactose <=> UDP D galacto 1 4 furanose | cytosol | - | Soil761|Soil761.peg.448 | -
MNXR100022_c | H+ + UTP + D-Glucose 1-phosphate => Diphosphate + UDPglucose | cytosol | - | Soil761|Soil761.peg.2165 or Soil761|Soil761.peg.3060 | -
MNXR104927_c | D-Glucose 6-phosphate + UDPglucose => H+ + UDP + Alpha,alpha'-Trehalose 6-phosphate | cytosol | - | Soil761|Soil761.peg.4591 | -
MNXR138351_c | H2O + Alpha,alpha'-Trehalose 6-phosphate => D-Glucose 6-phosphate + D-Fructose | cytosol | - | Soil761|Soil761.peg.3098 | -
MNXR138514_c | ATP + D-Fructose => H+ + ADP + D-Fructose 6-phosphate | cytosol | - | Soil761|Soil761.peg.3079 or Soil761|Soil761.peg.3504 or Soil761|Soil761.peg.3641 | -
MNXR138924_c | D-Glucose <=> D-Fructose | cytosol | - | Soil761|Soil761.peg.1008 | -
MNXR142010_c | 6 Phosphosucrose + H2O <=> D-Glucose 6-phosphate + D-Fructose | cytosol | - | Soil761|Soil761.peg.520 or Soil761|Soil761.peg.1540 or Soil761|Soil761.peg.3644 or Soil761|Soil761.peg.1213 or Soil761|Soil761.peg.3073 or Soil761|Soil761.peg.512 or Soil761|Soil761.peg.522 | -
MNXR138623_c | D Mannitol + NAD+ <=> H+ + NADH + D-Fructose | cytosol | - | Soil761|Soil761.peg.4103 | -
MNXR138992_c | Sucrose + Phosphate <=> D-Glucose 1-phosphate + D-Fructose | cytosol | - | Soil761|Soil761.peg.1356 | -
MNXR140069_c | D-glucopyranose <=> D-Fructose | cytosol | - | Soil761|Soil761.peg.1008 or Soil761|Soil761.peg.571 | -
MNXR139210_c | Stachyose + H2O <=> Manninotriose + 2 D-Fructose | cytosol | - | Soil761|Soil761.peg.3644 or Soil761|Soil761.peg.3073 or Soil761|Soil761.peg.520 or Soil761|Soil761.peg.522 or Soil761|Soil761.peg.1213 | -
MNXR101747_c | H2O + Manninotriose <=> Melibiose + D-Galactose | cytosol | - | Soil761|Soil761.peg.1938 | -
MNXR97317_c | Melibiose + H2O <=> D-Galactose + D-Glucose | cytosol | - | Soil761|Soil761.peg.1938 | -
MNXR99985_c | ATP + D-Galactose <=> H+ + Alpha-D-Galactose 1-phosphate + ADP | cytosol | - | Soil761|Soil761.peg.2612 | -
MNXR100014_c | H+ + UTP + Alpha-D-Galactose 1-phosphate <=> Diphosphate + UDP-alpha-D-galactose | cytosol | - | Soil761|Soil761.peg.2613 | -
MNXR105057_c | UDPglucose <=> UDP-alpha-D-galactose | cytosol | - | Soil761|Soil761.peg.3021 | -
MNXR140062_c | Alpha-D-Galactose 1-phosphate + UDPglucose <=> UDP-alpha-D-galactose + α-D-glucopyranose 1-phosphate | cytosol | - | Soil761|Soil761.peg.2613 | -
MNXR140068_c | H+ + UTP + α-D-glucopyranose 1-phosphate <=> Diphosphate + UDPglucose | cytosol | - | Soil761|Soil761.peg.2165 or Soil761|Soil761.peg.3060 | -
MNXR105063_c | H2O + 2 NAD+ + UDPglucose => 3 H+ + 2 NADH + UDP-D-glucuronate | cytosol | - | Soil761|Soil761.peg.2176 or Soil761|Soil761.peg.2535 | -
MNXR100233_c | UDP-D-glucuronate + L-Tryptophan <=> Tryptophanyl-beta-D-glucuronide + UDP | cytosol | - | - | -
MNXR100157_c | Tryptophanyl-beta-D-glucuronide + H2O => H+ + D-Glucuronate + L-Tryptophan | cytosol | - | Soil761|Soil761.peg.2891 | -
MNXR100468_c | D-Glucuronate <=> D-Fructuronate | cytosol | - | Soil761|Soil761.peg.2893 | -
MNXR115923_c | Glucuronate <=> D-Fructuronate | cytosol | - | Soil761|Soil761.peg.2893 or Soil761|Soil761.peg.4615 | -
MNXR101389_c | H+ + NADH + D-Fructuronate => D-Mannonate + NAD+ | cytosol | - | Soil761|Soil761.peg.549 | -
MNXR138624_c | D-Mannonate => H2O + 2-Dehydro-3-deoxy-D-gluconate | cytosol | - | - | -
MNXR138209_c | ATP + 2-Dehydro-3-deoxy-D-gluconate => H+ + 2-Dehydro-3-deoxy-D-gluconate 6-phosphate + ADP | cytosol | - | Soil761|Soil761.peg.545 | -
MNXR97897_c | 2-Dehydro-3-deoxy-D-gluconate 6-phosphate => Pyruvate + Glyceraldehyde 3-phosphate | cytosol | - | Soil761|Soil761.peg.1444 or Soil761|Soil761.peg.4031 or Soil761|Soil761.peg.546 | -
MNXR114163_c | L-gulonate + NAD+ <=> H+ + NADH + 2 D-Fructuronate | cytosol | - | Soil761|Soil761.peg.409 or Soil761|Soil761.peg.2448 or Soil761|Soil761.peg.4105 or Soil761|Soil761.peg.4498 or Soil761|Soil761.peg.548 | -
MNXR105077_c | alpha-D-glucose 6-phosphate + UDPglucose <=> 2 UDP + 2 Alpha,alpha'-Trehalose 6-phosphate | cytosol | - | Soil761|Soil761.peg.4591 | -
MNXR104925_c | H2O + Alpha,alpha'-Trehalose 6-phosphate => D-Glucose 6-phosphate + D-Glucose | cytosol | - | Soil761|Soil761.peg.3472 | -
MNXR101571_c | D-Glucose 6-phosphate => 1D-myo-Inositol 1-phosphate | cytosol | - | Soil761|Soil761.peg.3102 or Soil761|Soil761.peg.3857 | -
MNXR102548_c | D-Glucose 1-phosphate <=> D-Glucose 6-phosphate | cytosol | - | Soil761|Soil761.peg.3466 | -
MNXR99912_c | D-Glucose + Phosphate <=> D-Glucose 6-phosphate + H2O | cytosol | - | Soil761|Soil761.peg.4275 | -
MNXR99909_c | D-Glucose 6-phosphate <=> Beta D glucose 6 phosphate | cytosol | - | Soil761|Soil761.peg.646 | -
MNXR99903_c | NADP+ + Beta D glucose 6 phosphate => H+ + 6-phospho-D-glucono-1,5-lactone + NADPH | cytosol | - | Soil761|Soil761.peg.235 | -
MNXR102539_c | H2O + 6-phospho-D-glucono-1,5-lactone => H+ + 6-Phospho-D-gluconate | cytosol | - | Soil761|Soil761.peg.3253 or Soil761|Soil761.peg.643 | -
MNXR102540_c | 6-Phospho-2-dehydro-D-gluconate + NADPH <=> 2 H+ + 6-Phospho-D-gluconate + NADP+ | cytosol | - | Soil761|Soil761.peg.1563 | -
MNXR97898_c | 6-Phospho-D-gluconate => H2O + 2-Dehydro-3-deoxy-D-gluconate 6-phosphate | cytosol | - | Soil761|Soil761.peg.286 | -
MNXR113581_c | 6-Phospho-D-gluconate + NAD+ => NADH + CO2 + D-Ribulose 5-phosphate | cytosol | - | Soil761|Soil761.peg.1031 | -
MNXR123390_c | H+ + NADH + D-Ribulose 5-phosphate => H2O + 1-deoxy-D-xylulose 5-phosphate + NAD+ | cytosol | - | Soil761|Soil761.peg.541 or Soil761|Soil761.peg.583 or Soil761|Soil761.peg.717 or Soil761|Soil761.peg.1048 or Soil761|Soil761.peg.2143 | -
MNXR102439_c | 1-deoxy-D-xylulose 5-phosphate + O-Phospho-4-hydroxy-L-threonine + NAD+ => H+ + NADH + CO2 + 2 H2O + Pyridoxine 5'-phosphate + Phosphate | cytosol | - | Soil761|Soil761.peg.2471 | -
MNXR102438_c | O2 + Pyridoxine 5'-phosphate => Pyridoxal 5'-phosphate + Hydrogen peroxide | cytosol | - | Soil761|Soil761.peg.4655 | -
MNXR102440_c | H2O + Pyridoxine 5'-phosphate => Pyridoxine + Phosphate | cytosol | - | Soil761|Soil761.peg.1611 or Soil761|Soil761.peg.3500 | -
MNXR103363_c | O2 + Pyridoxine => Hydrogen peroxide + Pyridoxal | cytosol | - | Soil761|Soil761.peg.4655 | -
MNXR103362_c | ATP + Pyridoxine => H+ + Pyridoxine 5'-phosphate + ADP | cytosol | - | Soil761|Soil761.peg.1553 | -
MNXR116179_c | hexulose 6-phosphate <=> D-Ribulose 5-phosphate + Formaldehyde | cytosol | - | Soil761|Soil761.peg.1239 or Soil761|Soil761.peg.1240 | -
MNXR95708_c | Methanol + NAD+ <=> H+ + NADH + Formaldehyde | cytosol | - | Soil761|Soil761.peg.2324 | -
MNXR110040_c | H2O + methylamine + O2 <=> 2 Ammonium + Hydrogen peroxide + Formaldehyde | cytosol | - | Soil761|Soil761.peg.1330 | -
MNXR107282_c | 6-Phospho-D-gluconate + NAD+ <=> H+ + NADH + 6-Phospho-2-dehydro-D-gluconate | cytosol | - | Soil761|Soil761.peg.282 or Soil761|Soil761.peg.1470 | -
MNXR114219_c | Beta D glucose 6 phosphate + NAD+ <=> H+ + NADH + 6-phospho-D-glucono-1,5-lactone | cytosol | - | Soil761|Soil761.peg.645 | -
MNXR102549_c | Beta D glucose 6 phosphate <=> Beta D Glucose 1 phosphate | cytosol | - | - | -
MNXR107696_c | TRHL + Phosphate <=> D-Glucose + Beta D Glucose 1 phosphate | cytosol | - | Soil761|Soil761.peg.4506 and Soil761|Soil761.peg.4506 | -
MNXR100612_c | ATP + D-Glucose => H+ + D-Glucose 6-phosphate + ADP | cytosol | - | Soil761|Soil761.peg.1350 or Soil761|Soil761.peg.2558 or Soil761|Soil761.peg.4237 | -
MNXR99907_c | D-Glucose 6-phosphate + NADP+ => H+ + 6-phospho-D-glucono-1,5-lactone + NADPH | cytosol | - | Soil761|Soil761.peg.645 | -
MNXR121971_c | 2 D-Glucose 6-phosphate + ADPglucose => H+ + 2 Alpha,alpha'-Trehalose 6-phosphate + ADP | cytosol | - | Soil761|Soil761.peg.4591 | -
MNXR138878_c | H2O + Alpha,alpha'-Trehalose 6-phosphate => Phosphate + Trehalose | cytosol | - | Soil761|Soil761.peg.414 | -
MNXR138644_c | Trehalose <=> Maltose | cytosol | - | Soil761|Soil761.peg.1356 or Soil761|Soil761.peg.3941 | -
MNXR138048_c | Maltose + Maltotetraose => D-Glucose + Maltopentaose | cytosol | - | Soil761|Soil761.peg.3255 | -
MNXR134274_c | D-Glucose <=> beta D Glucose | cytosol | - | Soil761|Soil761.peg.2614 | -
MNXR107038_c | beta D Glucose + NAD+ <=> H+ + NADH + Gluconolactone | cytosol | - | Soil761|Soil761.peg.2215 | -
MNXR107039_c | beta D Glucose + NADP+ <=> H+ + Gluconolactone + NADPH | cytosol | - | Soil761|Soil761.peg.2215 | -
MNXR107037_c | H2O + Gluconolactone => H+ + D-Gluconate | cytosol | - | Soil761|Soil761.peg.582 | -
MNXR100390_c | ATP + D-Gluconate => H+ + 6-Phospho-D-gluconate + ADP | cytosol | - | Soil761|Soil761.peg.1478 or Soil761|Soil761.peg.2896 or Soil761|Soil761.peg.3261 or Soil761|Soil761.peg.4681 | -
MNXR139050_c | D-Gluconate => H2O + 2-Dehydro-3-deoxy-D-gluconate | cytosol | - | Soil761|Soil761.peg.3303 or Soil761|Soil761.peg.4145 | -
MNXR107148_c | D-Gluconate + NAD+ <=> H+ + NADH + 5-Dehydro-D-gluconate | cytosol | - | Soil761|Soil761.peg.1814 | -
MNXR100802_c | H+ + NADPH + 5-Dehydro-D-gluconate => L-Idonate + NADP+ | cytosol | - | Soil761|Soil761.peg.4027 | -
MNXR100801_c | L-Idonate + NAD+ => H+ + NADH + 5-Dehydro-D-gluconate | cytosol | - | Soil761|Soil761.peg.1033 | -
MNXR95065_c | H+ + NADPH + 5-Dehydro-D-gluconate => D-Gluconate + NADP+ | cytosol | - | Soil761|Soil761.peg.1034 or Soil761|Soil761.peg.3263 | -
MNXR140071_c | NAD+ + D-glucopyranose <=> H+ + NADH + Gluconolactone | cytosol | - | Soil761|Soil761.peg.3552 or Soil761|Soil761.peg.3692 or Soil761|Soil761.peg.3263 or Soil761|Soil761.peg.1034 or Soil761|Soil761.peg.3490 or Soil761|Soil761.peg.198 or Soil761|Soil761.peg.872 | -
MNXR138965_c | D-Glucose + a quinone <=> Gluconolactone + Hydroquinone (C15603) | cytosol | - | Soil761|Soil761.peg.2210 | -
MNXR139852_c | carbon monoxide + H2O + a quinone <=> CO2 + Hydroquinone (C15603) | cytosol | - | Soil761|Soil761.peg.1049 | -
MNXR107082_c | α-D-glucopyranose <=> beta D Glucose | cytosol | - | Soil761|Soil761.peg.1015 | -
MNXR107081_c | beta D Glucose + ATP <=> Beta D glucose 6 phosphate + ADP | cytosol | - | Soil761|Soil761.peg.4237 | -
MNXR99911_c | alpha-D-glucose 6-phosphate <=> Beta D glucose 6 phosphate | cytosol | - | Soil761|Soil761.peg.647 or Soil761|Soil761.peg.646 | -
MNXR107699_c | D-Glucose + Protein N(pi)-phospho-L-histidine => alpha-D-glucose 6-phosphate + a [protein]-L-histidine | cytosol | - | Soil761|Soil761.peg.1198 | -
MNXR138049_c | Maltose + Maltopentaose => D-Glucose + Maltohexaose | cytosol | - | Soil761|Soil761.peg.3255 | -
MNXR138050_c | Maltose + Maltohexaose => D-Glucose + Maltoheptaose | cytosol | - | Soil761|Soil761.peg.3255 | -
MNXR101710_c | Maltoheptaose => Maltooligosyltrehalose | cytosol | - | Soil761|Soil761.peg.3105 | -
MNXR138630_c | H2O + Maltooligosyltrehalose => Trehalose + Maltopentaose | cytosol | - | Soil761|Soil761.peg.3104 | -
MNXR138619_c | Phosphate + Maltopentaose <=> Maltotetraose + D-Glucose 1-phosphate | cytosol | - | - | -
MNXR101711_c | Maltotetraose => Maltosyltrehalose | cytosol | - | - | -
MNXR138631_c | Maltosyltrehalose + H2O => Maltose + Trehalose | cytosol | - | - | -
MNXR101350_c | Maltose + H2O => 2 D-Glucose | cytosol | - | Soil761|Soil761.peg.1639 | -
MNXR101717_c | Maltose + Phosphate => D-Glucose + Beta D Glucose 1 phosphate | cytosol | - | Soil761|Soil761.peg.4506 | -
MNXR140109_c | 3 Maltose + Phosphate <=> Beta D Glucose 1 phosphate + D-glucopyranose | cytosol | - | Soil761|Soil761.peg.4506 | -
MNXR140072_c | NADP+ + D-glucopyranose => H+ + Gluconolactone + NADPH | cytosol | - | Soil761|Soil761.peg.2215 | -
MNXR140070_c | ATP + D-glucopyranose => H+ + 2 D-Glucose 6-phosphate + ADP | cytosol | - | Soil761|Soil761.peg.957 or Soil761|Soil761.peg.1007 or Soil761|Soil761.peg.2369 or Soil761|Soil761.peg.2558 or Soil761|Soil761.peg.2848 or Soil761|Soil761.peg.3473 or Soil761|Soil761.peg.4237 | -
MNXR140129_c | α-D-glucopyranose 1-phosphate <=> 2 D-Glucose 6-phosphate | cytosol | - | Soil761|Soil761.peg.2687 or Soil761|Soil761.peg.3466 | -
MNXR101575_c | 2 D-Glucose 6-phosphate => Inositol 3 phosphate | cytosol | - | Soil761|Soil761.peg.3102 | -
MNXR101574_c | H2O + Inositol 3 phosphate => Myo-Inositol + Phosphate | cytosol | - | Soil761|Soil761.peg.4487 | -
MNXR140006_c | TRHL + Phosphate <=> Beta D Glucose 1 phosphate + D-glucopyranose | cytosol | - | Soil761|Soil761.peg.4506 | -
MNXR101757_c | Maltose <=> TRHL | cytosol | - | Soil761|Soil761.peg.3472 or Soil761|Soil761.peg.3941 | -
MNXR124067_c | TRHL + H2O => beta D Glucose + α-D-glucopyranose | cytosol | - | Soil761|Soil761.peg.2205 or Soil761|Soil761.peg.1068 | -
MNXR104242_c | 2 Sucrose + H2O <=> β-D-fructofuranose + α-D-glucopyranose | cytosol | - | Soil761|Soil761.peg.1639 or Soil761|Soil761.peg.2370 or Soil761|Soil761.peg.1354 or Soil761|Soil761.peg.4586 or Soil761|Soil761.peg.3644 or Soil761|Soil761.peg.3073 or Soil761|Soil761.peg.520 or Soil761|Soil761.peg.522 or Soil761|Soil761.peg.1213 | -
MNXR95167_c | β-D-fructofuranose + ATP => H+ + ADP + β-D-fructofuranose 6-phosphate | cytosol | - | Soil761|Soil761.peg.511 or Soil761|Soil761.peg.521 | -
MNXR107720_c | TRHL + Protein N(pi)-phospho-L-histidine => a [protein]-L-histidine + 2 Alpha,alpha'-Trehalose 6-phosphate | cytosol | - | Soil761|Soil761.peg.1198 or Soil761|Soil761.peg.4635 | -
MNXR104926_c | H2O + Alpha,alpha'-Trehalose 6-phosphate => TRHL + Phosphate | cytosol | - | Soil761|Soil761.peg.414 or Soil761|Soil761.peg.1426 or Soil761|Soil761.peg.4590 | -
MNXR114554_c | H2O + 1-alpha-D-[(1->4)-alpha-D-Glucosyl](n-1)-alpha-D-glucopyranoside <=> TRHL + 2 Amylose | cytosol | - | Soil761|Soil761.peg.3104 | -
MNXR115629_c | 2 Amylose => Maltooligosyltrehalose | cytosol | - | Soil761|Soil761.peg.3105 | -
MNXR107193_c | 2 Amylose <=> 1-alpha-D-[(1->4)-alpha-D-Glucosyl](n-1)-alpha-D-glucopyranoside | cytosol | - | Soil761|Soil761.peg.3105 | -
MNXR114560_c | H2O + 2 Amylose <=> 3 Maltose | cytosol | - | Soil761|Soil761.peg.3254 or Soil761|Soil761.peg.3941 or Soil761|Soil761.peg.1639 or Soil761|Soil761.peg.2370 or Soil761|Soil761.peg.1354 | -
MNXR140588_c | 3 Maltose + H2O => 2 D-glucopyranose | cytosol | - | Soil761|Soil761.peg.1639 or Soil761|Soil761.peg.2370 or Soil761|Soil761.peg.1354 or Soil761|Soil761.peg.4586 | -
MNXR107312_c | <=> 3 Maltose | cytosol | - | Soil761|Soil761.peg.3254 or Soil761|Soil761.peg.3941 or Soil761|Soil761.peg.1639 or Soil761|Soil761.peg.2370 or Soil761|Soil761.peg.1354 | -
MNXR108664_c | 3 Maltose + Protein N(pi)-phospho-L-histidine => Maltose 6'-phosphate + a [protein]-L-histidine | cytosol | - | Soil761|Soil761.peg.1198 | -
MNXR101336_c | H2O + Maltose 6'-phosphate => D-Glucose 6-phosphate + D-Glucose | cytosol | - | Soil761|Soil761.peg.3098 | -
MNXR141020_c | H2O + 2 Alpha,alpha'-Trehalose 6-phosphate => 2 D-Glucose 6-phosphate + D-glucopyranose | cytosol | - | Soil761|Soil761.peg.1354 or Soil761|Soil761.peg.1639 or Soil761|Soil761.peg.2370 or Soil761|Soil761.peg.4586 | -
MNXR100243_c | H+ + ATP + D-Glucose 1-phosphate => Diphosphate + ADPglucose | cytosol | - | Soil761|Soil761.peg.2165 or Soil761|Soil761.peg.694 | -
MNXR100223_c | ADPglucose => H+ + ADP + Glycogen | cytosol | - | - | -
MNXR100214_c | Phosphate + Glycogen => D-Glucose 1-phosphate | cytosol | - | Soil761|Soil761.peg.3940 or Soil761|Soil761.peg.3943 | -
MNXR140726_c | ADPglucose + α-D-glucopyranose 1-phosphate => H+ + alpha-Maltose 1-phosphate + ADP | cytosol | - | Soil761|Soil761.peg.695 | -
MNXR114824_c | ADPglucose + α-D-glucopyranose 1-phosphate <=> alpha-Maltose 1-phosphate + ADP | cytosol | - | Soil761|Soil761.peg.695 | -
MNXR140067_c | H+ + ATP + α-D-glucopyranose 1-phosphate => Diphosphate + ADPglucose | cytosol | - | Soil761|Soil761.peg.694 | -
MNXR99987_c | β-D-galactopyranose <=> D-Galactose | cytosol | - | Soil761|Soil761.peg.1015 | -
MNXR106822_c | 4 D-Galactose + NAD+ => H+ + NADH + D-galactono-1,4-lactone | cytosol | - | Soil761|Soil761.peg.4096 or Soil761|Soil761.peg.2939 | -
MNXR106824_c | 4 D-Galactose + NADP+ <=> H+ + D-galactono-1,4-lactone + NADPH | cytosol | - | Soil761|Soil761.peg.4096 or Soil761|Soil761.peg.2939 | -
MNXR101747_c | H2O + Manninotriose <=> 4 D-Galactose + Melibiose | cytosol | - | Soil761|Soil761.peg.1938 | -
MNXR138470_c | H2O + Melibiose => D-Galactose + D-Glucose | cytosol | - | Soil761|Soil761.peg.1938 | -
MNXR140007_c | H2O + Melibiose => 4 D-Galactose + D-glucopyranose | cytosol | - | Soil761|Soil761.peg.1938 | -
MNXR102055_c | UTP + H2O => H+ + Diphosphate + UMP | cytosol | - | Soil761|Soil761.peg.2598 | -
MNXR100892_c | H2O + ITP => H+ + IDP + Phosphate | cytosol | - | Soil761|Soil761.peg.399 or Soil761|Soil761.peg.4156 | -
MNXR102056_c | H2O + ITP => H+ + Diphosphate + IMP | cytosol | - | Soil761|Soil761.peg.321 | -
MNXR105164_c | Uridine + ITP => H+ + IDP + UMP | cytosol | - | Soil761|Soil761.peg.1283 | -
MNXR116110_c | Bicarbonate + Phosphoenolpyruvate => Oxaloacetate + Phosphate | cytosol | - | Soil761|Soil761.peg.1534 | -
MNXR101417_c | H2O + Oxaloacetate + Propanoyl-CoA <=> H+ + CoA + (2S,3S)-2-methylcitrate | cytosol | - | Soil761|Soil761.peg.4209 or Soil761|Soil761.peg.3245 | -
MNXR101715_c | O2 + (S)-malate <=> Hydrogen peroxide + Oxaloacetate | cytosol | - | Soil761|Soil761.peg.295 | -
MNXR97508_c | FAD + (S)-malate <=> FADH2 + Oxaloacetate | cytosol | - | Soil761|Soil761.peg.295 | -
MNXR97508_c_r | FADH2 + Oxaloacetate => FAD + (S)-malate | cytosol | - | Soil761|Soil761.peg.295 | -
MNXR116038_c | an electron-transfer quinone + (S)-malate => Oxaloacetate + an electron-transfer quinol | cytosol | - | Soil761|Soil761.peg.295 | -
MNXR100460_c | H+ + GDP + Phosphoenolpyruvate => Pyruvate + GTP | cytosol | - | Soil761|Soil761.peg.2780 | -
MNXR106478_c | ATP + a nucleoside diphosphate <=> ADP + a nucleoside triphosphate | cytosol | - | Soil761|Soil761.peg.977 | -
MNXR108543_c | L-RHAMNOFURANOSE + NAD+ <=> H+ + NADH + L-rhamnono-1,4-lactone | cytosol | - | Soil761|Soil761.peg.3490 | -
MNXR139818_c | NADP+ + L-Rhamnose <=> H+ + L-rhamnono-1,4-lactone + NADPH | cytosol | - | Soil761|Soil761.peg.3490 | -
MNXR139832_c | NAD+ + L-Rhamnose <=> H+ + NADH + L-rhamnono-1,4-lactone | cytosol | - | Soil761|Soil761.peg.3490 | -
MNXR108578_c | 2 H+ + 2 NADH + anthraniloyl-CoA + O2 <=> 2-amino-5-oxocyclohex-1-enecarboxyl-CoA + H2O + 2 NAD+ | cytosol | - | Soil761|Soil761.peg.336 | -
MNXR108579_c | 2 H+ + anthraniloyl-CoA + O2 + 2 NADPH <=> 2-amino-5-oxocyclohex-1-enecarboxyl-CoA + H2O + 2 NADP+ | cytosol | - | Soil761|Soil761.peg.336 | -
MNXR103337_c | Putrescine + 2-Oxoglutarate => 4-Aminobutanal + L-Glutamate | cytosol | - | - | -
MNXR100289_c | H+ + NADH + 2-Oxoglutarate + L-Glutamine => NAD+ + 4 L-Glutamate | cytosol | - | Soil761|Soil761.peg.2778 or Soil761|Soil761.peg.2779 | -
MNXR95655_c | CoA + 2-Oxoglutarate + NAD+ => NADH + CO2 + Succinyl-CoA | cytosol | - | Soil761|Soil761.peg.1867 | -
MNXR104542_c | H+ + NADPH + Succinyl-CoA <=> CoA + Succinic semialdehyde + NADP+ | cytosol | - | Soil761|Soil761.peg.3559 | -
MNXR100141_c | H+ + Succinic semialdehyde + NADPH => NADP+ + Gamma-hydroxybutyrate | cytosol | - | Soil761|Soil761.peg.3565 or Soil761|Soil761.peg.4420 or Soil761|Soil761.peg.4678 | -
MNXR107488_c | itaconate + Succinyl-CoA => itaconyl-CoA + Succinate | cytosol | - | Soil761|Soil761.peg.3113 or Soil761|Soil761.peg.3458 | -
MNXR100884_c | CoA + itaconate + ATP <=> itaconyl-CoA + ADP + Phosphate | cytosol | - | Soil761|Soil761.peg.3888 or Soil761|Soil761.peg.3889 | -
MNXR104634_c | L-selenocysteine + O-Succinyl-L-homoserine <=> Succinate + L-selenocystathionine | cytosol | - | Soil761|Soil761.peg.2352 | -
MNXR104317_c | seleno-L-homocysteine + L-Serine <=> H2O + L-selenocystathionine | cytosol | - | Soil761|Soil761.peg.2351 | -
MNXR113964_c | (R)-citramalate + Succinyl-CoA <=> (3R)-Citramalyl-CoA + Succinate | cytosol | - | Soil761|Soil761.peg.3113 | -
MNXR115983_c | D-threo-isocitrate + NADP+ <=> CO2 + 2-Oxoglutarate + NADPH | cytosol | - | Soil761|Soil761.peg.2545 | -
R11768_c | H2O + 2 5 Dioxopentanoate + NAD+ <=> H+ + NADH + 2-Oxoglutarate | cytosol | - | Soil761|Soil761.peg.1361 or Soil761|Soil761.peg.2857 | -
MNXR100737_c | ATP + L-Homoserine => H+ + O-Phospho-L-homoserine + ADP | cytosol | - | Soil761|Soil761.peg.364 | -
MNXR104846_c | O-Phospho-L-homoserine + H2O => L-Threonine + Phosphate | cytosol | - | Soil761|Soil761.peg.365 | -
MNXR104833_c | L-Threonine => Glycine + Acetaldehyde | cytosol | - | Soil761|Soil761.peg.2735 | -
MNXR103402_c | L-Threonine + NAD+ => H+ + NADH + L-2-Amino-3-oxobutanoate | cytosol | - | Soil761|Soil761.peg.4498 | -
MNXR100313_c_2 | L-2-Amino-3-oxobutanoate + CoA => Acetyl-CoA + Glycine | cytosol | - | Soil761|Soil761.peg.4499 | -
MNXR104714_c | L-Threonine => Ammonium + 2-Oxobutanoate | cytosol | - | Soil761|Soil761.peg.2616 | -
MNXR114203_c | Tabtoxin + H2O <=> L-Threonine + Tabtoxinine-beta-lactam | cytosol | - | Soil761|Soil761.peg.2870 | -
MNXR114204_c | L-Threonine + Tabtoxinine-beta-lactam + ATP <=> Tabtoxin + ADP + Phosphate | cytosol | - | Soil761|Soil761.peg.2870 | -
MNXR123317_c | a menaquinone + (S)-Dihydroorotate => Orotate + a menaquinol | cytosol | - | Soil761|Soil761.peg.766 | -
MNXR123278_c | 6 a menaquinone + Protoporphyrinogen IX => Protoporphyrin + 6 a menaquinol | cytosol | - | Soil761|Soil761.peg.1908 | -
MNXR99471_c | Fe2+ + Protoporphyrin => 2 H+ + Protoheme | cytosol | - | Soil761|Soil761.peg.2981 | -
MNXR115959_c | H2O + Protoheme + Farnesyl diphosphate => Diphosphate + hemeO | cytosol | - | Soil761|Soil761.peg.649 | -
MNXR139535_c | H2O + Farnesyl diphosphate + Heme <=> H+ + Diphosphate + hemeO | cytosol | - | Soil761|Soil761.peg.649 | -
MNXR138966_c | Fe2+ + Protoporphyrin <=> 2 H+ + Heme | cytosol | - | Soil761|Soil761.peg.2981 | -
MNXR115936_c | H2O + D-Glyceraldehyde + Acceptor => H+ + (R)-Glycerate + Donor-H2 | cytosol | - | Soil761|Soil761.peg.4097 or Soil761|Soil761.peg.1433 or Soil761|Soil761.peg.1361 or Soil761|Soil761.peg.3562 or Soil761|Soil761.peg.3559 or Soil761|Soil761.peg.2323 or Soil761|Soil761.peg.1365 or Soil761|Soil761.peg.4640 or Soil761|Soil761.peg.2314 or Soil761|Soil761.peg.201 or Soil761|Soil761.peg.2656 | -
MNXR100329_c | (R)-Glycerate + ATP => H+ + D-Glycerate 2-phosphate + ADP | cytosol | - | Soil761|Soil761.peg.3489 | -
MNXR104719_c | H+ + L-tartrate <=> CO2 + (R)-Glycerate | cytosol | - | Soil761|Soil761.peg.1471 or Soil761|Soil761.peg.3608 or Soil761|Soil761.peg.3566 | -
MNXR114962_c | H+ + 3-Methyl-2-oxobutanoate + BCAA-dehydrogenase-lipoyl <=> BCAA-dehydrogenase-2MP-DH-lipoyl + CO2 | cytosol | - | Soil761|Soil761.peg.1866 or Soil761|Soil761.peg.2233 or Soil761|Soil761.peg.3114 or Soil761|Soil761.peg.3115 or Soil761|Soil761.peg.4367 | -
MNXR115069_c | Isobutyryl-CoA + BCAA-dehydrogenase-DH-lipoyl <=> BCAA-dehydrogenase-2MP-DH-lipoyl + CoA | cytosol | - | Soil761|Soil761.peg.3239 or Soil761|Soil761.peg.4295 or Soil761|Soil761.peg.4366 | -
MNXR95414_c | O-Acetyl-L-serine + 2 Selenide => H+ + Acetate + L-selenocysteine | cytosol | - | Soil761|Soil761.peg.2351 or Soil761|Soil761.peg.1029 or Soil761|Soil761.peg.383 | -
MNXR108282_c | 3 H2O + 3 NADP+ + 2 Selenide => 5 H+ + selenite + 3 NADPH | cytosol | - | Soil761|Soil761.peg.2257 or Soil761|Soil761.peg.1749 | -
MNXR113527_c | H+ + NADH + Acrylyl CoA => NAD+ + Propanoyl-CoA | cytosol | - | Soil761|Soil761.peg.1198 | -
MNXR106946_c | ATP + Propionate <=> Propanoyl phosphate + ADP | cytosol | - | Soil761|Soil761.peg.2071 | -
MNXR116785_c | CoA + H2O + NAD+ + (S)-Methylmalonate semialdehyde => H+ + NADH + Bicarbonate + Propanoyl-CoA | cytosol | - | Soil761|Soil761.peg.4417 or Soil761|Soil761.peg.3871 | -
MNXR96485_c | H2O + 2 ATP + L-Glutamine + Bicarbonate => 2 H+ + Carbamoyl phosphate + 2 ADP + L-Glutamate + Phosphate | cytosol | - | Soil761|Soil761.peg.810 or Soil761|Soil761.peg.811 | -
MNXR96080_c | Carbamoyl phosphate + L-Aspartate => H+ + N-Carbamoyl-L-aspartate + Phosphate | cytosol | - | Soil761|Soil761.peg.814 | -
MNXR97428_c | H+ + N-Carbamoyl-L-aspartate => H2O + (S)-Dihydroorotate | cytosol | - | Soil761|Soil761.peg.813 | -
MNXR97418_c | Ubiquinone-8 + (S)-Dihydroorotate => Ubiquinol-8 + Orotate | cytosol | - | Soil761|Soil761.peg.766 | -
MNXR97421_c | (S)-Dihydroorotate + Menaquinone 8 => Menaquinol 8 + Orotate | cytosol | - | Soil761|Soil761.peg.766 | -
MNXR115842_c | (S)-Dihydroorotate + an electron-transfer quinone => Orotate + an electron-transfer quinol | cytosol | - | Soil761|Soil761.peg.766 | -
MNXR123304_c | Ubiquinone + (S)-Dihydroorotate => Ubiquinol + Orotate | cytosol | - | Soil761|Soil761.peg.766 | -
MNXR106966_c | ATP + carbamate <=> Carbamoyl phosphate + ADP | cytosol | - | Soil761|Soil761.peg.810 or Soil761|Soil761.peg.811 | -
MNXR100482_c | CO2 + H2O <=> H+ + Bicarbonate | cytosol | - | Soil761|Soil761.peg.2632 or Soil761|Soil761.peg.650 (can also be spontaneous) | -
MNXR96330_c | ATP + Bicarbonate + Holo carboxylase <=> H+ + Carboxybiotin carboxyl carrier protein + ADP + Phosphate | cytosol | - | Soil761|Soil761.peg.4363 or Soil761|Soil761.peg.2696 or (Soil761|Soil761.peg.2375 and Soil761|Soil761.peg.2696) or Soil761|Soil761.peg.2375 or Soil761|Soil761.peg.4363 | -
MNXR114256_c | ATP + Bicarbonate <=> Carboxyphosphate + ADP | cytosol | - | Soil761|Soil761.peg.810 or Soil761|Soil761.peg.811 | -
MNXR114257_c | Carboxyphosphate + 2 Ammonium <=> carbamate + Phosphate | cytosol | - | Soil761|Soil761.peg.810 or Soil761|Soil761.peg.811 | -
MNXR100634_c | 3-Hydroxy-2-methylpropanoate + NAD+ <=> H+ + NADH + 3 Oxo 2 methylpropanoate | cytosol | - | Soil761|Soil761.peg.1630 or Soil761|Soil761.peg.4418 or Soil761|Soil761.peg.2731 or Soil761|Soil761.peg.3241 or Soil761|Soil761.peg.3880 or Soil761|Soil761.peg.211 | -
MNXR114956_c | CoA + H2O + 3 Oxo 2 methylpropanoate + NAD+ => H+ + NADH + Bicarbonate + Propanoyl-CoA | cytosol | - | Soil761|Soil761.peg.4417 or Soil761|Soil761.peg.3871 | -
MNXR138516_c | H2O + (S)-3-Hydroxyisobutyryl-CoA <=> (S)-3-hydroxy-isobutanoate + CoA | cytosol | - | Soil761|Soil761.peg.1631 | -
MNXR100663_c | (S)-3-hydroxy-isobutanoate + NAD+ => H+ + NADH + (S)-Methylmalonate semialdehyde | cytosol | - | Soil761|Soil761.peg.1630 or Soil761|Soil761.peg.4418 | -
MNXR97451_c | Dihydrolipoamide + Isobutyryl-CoA <=> CoA + S 2 Methylpropionyl dihydrolipoamide | cytosol | - | Soil761|Soil761.peg.4366 or Soil761|Soil761.peg.4295 or Soil761|Soil761.peg.2235 or Soil761|Soil761.peg.1867 or Soil761|Soil761.peg.3239 | -
MNXR95319_c | H+ + FAD + Isobutyryl-CoA => FADH2 + 2-Methylprop-2-enoyl-CoA | cytosol | - | Soil761|Soil761.peg.4362 | -
MNXR104382_c | O-Succinyl-L-homoserine + Hydrogen sulfide => Homocysteine + Succinate | cytosol | - | Soil761|Soil761.peg.4423 or Soil761|Soil761.peg.1391 | -
MNXR100577_c | Homocysteine + S-Adenosyl-L-methionine => H+ + S-Adenosyl-L-homocysteine + L-Methionine | cytosol | - | Soil761|Soil761.peg.2526 | -
MNXR95631_c | O Acetyl L homoserine + Hydrogen sulfide => Homocysteine + Acetate | cytosol | - | Soil761|Soil761.peg.1391 or Soil761|Soil761.peg.4423 | -
MNXR96994_c | H2O + L-Cysteine => 2 Ammonium + Pyruvate + hydrogen sulfide | cytosol | - | Soil761|Soil761.peg.2352 | -
MNXR107552_c_r | L-Cysteine + O-Succinyl-L-homoserine => Succinate + D-cystathionine | cytosol | - | Soil761|Soil761.peg.2352 | -
MNXR95024_c | H2O + O-Phospho-4-hydroxy-L-threonine => 4-Hydroxy-L-threonine + Phosphate | cytosol | - | Soil761|Soil761.peg.365 | -
MNXR95023_c | 4-Hydroxy-L-threonine + ATP => H+ + ADP + O-Phospho-4-hydroxy-L-threonine | cytosol | - | - | -
MNXR137949_c | H+ + H2O + 4-Imidazolone-5-propanoate => N Formimino L glutamate | cytosol | - | Soil761|Soil761.peg.4501 | -
MNXR107887_c | L-Histidinol + NAD+ <=> H+ + NADH + L Histidinal | cytosol | - | Soil761|Soil761.peg.4273 | -
MNXR106847_c | H2O + L Histidinal + NAD+ => 2 H+ + NADH + L-Histidine | cytosol | - | Soil761|Soil761.peg.4273 | -
MNXR112205_c | H+ + 2-C-methyl-D-erythritol 2,4-cyclodiphosphate + 4 Reduced ferredoxin => H2O + 1-hydroxy-2-methyl-2-(E)-butenyl 4-diphosphate + 4 Oxidized ferredoxin | cytosol | - | Soil761|Soil761.peg.4351 | -
MNXR99705_c_r | H2O + Fumarate => (S)-malate | cytosol | - | Soil761|Soil761.peg.2631 | -
MNXR99898_c | H+ + NADH + L-Glutamate 5-phosphate => L-Glutamate 5-semialdehyde + NAD+ + Phosphate | cytosol | - | Soil761|Soil761.peg.969 | -
MNXR99889_c | C'-(3-Indolyl)-glycerol 3-phosphate => Indole + Glyceraldehyde 3-phosphate | cytosol | - | Soil761|Soil761.peg.2775 and Soil761|Soil761.peg.2776 | -
MNXR104946_c | Indole + L-Serine => H2O + L-Tryptophan | cytosol | - | Soil761|Soil761.peg.2775 and Soil761|Soil761.peg.2776 | -
MNXR97012_c | H2O + L-Cystathionine => 2 Ammonium + 2-Oxobutanoate + L-Cysteine | cytosol | - | Soil761|Soil761.peg.2352 | -
MNXR138241_c | 6-hydroxymethyl-dihydropterin pyrophosphate + 4-Aminobenzoate => Diphosphate + Dihydropteroate | cytosol | - | Soil761|Soil761.peg.3432 | -
MNXR140085_c | 6-hydroxymethyl-dihydropterin pyrophosphate + 4-Aminobenzoate => Diphosphate + 7,8-dihydropteroate | cytosol | - | Soil761|Soil761.peg.3432 | -
MNXR140386_c | 4-Aminobenzoate + 6-hydroxymethyl dihydropterin <=> H2O + 7,8-dihydropteroate | cytosol | - | Soil761|Soil761.peg.3432 | -
MNXR96059_c | H2O + ATP + L-Glutamine + L-Aspartate => H+ + Diphosphate + AMP + L-Asparagine + L-Glutamate | cytosol | - | Soil761|Soil761.peg.2175 | -
MNXR100030_c | H2O + L-Glutamine => Ammonium + L-Glutamate | cytosol | - | Soil761|Soil761.peg.1381 or Soil761|Soil761.peg.4630 | -
MNXR99213_c | FADH2 + Menaquinone 8 => Menaquinol 8 + FAD | cytosol | - | Soil761|Soil761.peg.489 | -
MNXR101441_c | Menaquinone 8 + L-Malate => Menaquinol 8 + Oxaloacetate | cytosol | - | Soil761|Soil761.peg.295 | -
MNXR101863_c | H+ + NADH + Menaquinone 8 => Menaquinol 8 + NAD+ | cytosol | - | Soil761|Soil761.peg.1406 or Soil761|Soil761.peg.2073 | -
MNXR103129_c | Protoporphyrinogen IX + 3 Menaquinone 8 => 3 Menaquinol 8 + Protoporphyrin | cytosol | - | Soil761|Soil761.peg.1908 | -
MNXR101876_c | H+ + NADH + 2-Demethylmenaquinone 8 => 2-Demethylmenaquinol 8 + NAD+ | cytosol | - | Soil761|Soil761.peg.1406 or Soil761|Soil761.peg.2073 | -
MNXR96077_c | H+ + L-Aspartate => CO2 + Beta-Alanine | cytosol | - | Soil761|Soil761.peg.1422 or Soil761|Soil761.peg.4343 | -
MNXR96091_c | Ubiquinone-8 + L-Aspartate => H+ + Ubiquinol-8 + Iminoaspartate | cytosol | - | Soil761|Soil761.peg.305 | -
MNXR96094_c | O2 + L-Aspartate => H+ + Hydrogen peroxide + Iminoaspartate | cytosol | - | Soil761|Soil761.peg.305 | -
MNXR96099_c | L-Aspartate => Ammonium + Fumarate | cytosol | - | Soil761|Soil761.peg.4544 | -
MNXR96088_c | H2O + O2 + L-Aspartate => Ammonium + Hydrogen peroxide + Oxaloacetate | cytosol | - | Soil761|Soil761.peg.305 | -
MNXR96085_c | ATP + L-Aspartate => 4-Phospho-L-aspartate + ADP | cytosol | - | Soil761|Soil761.peg.1582 | -
MNXR96039_c_2 | H+ + 4-Phospho-L-aspartate + NADPH => L-Aspartate 4-semialdehyde + NADP+ + Phosphate | cytosol | - | Soil761|Soil761.peg.3718 | -
MNXR114031_c | 2-Methyl-4-amino-5-hydroxymethylpyrimidine diphosphate + 2-(2-Carboxy-4-methylthiazol-5-yl)ethyl phosphate <=> Diphosphate + CO2 + Thiamin monophosphate | cytosol | - | Soil761|Soil761.peg.2994 or Soil761|Soil761.peg.974 | -
MNXR100664_c | ATP + 4-Amino-5-hydroxymethyl-2-methylpyrimidine => H+ + ADP + 4-Amino-2-methyl-5-phosphomethylpyrimidine | cytosol | - | Soil761|Soil761.peg.1553 or Soil761|Soil761.peg.974 | -
MNXR103045_c | ATP + 4-Amino-2-methyl-5-phosphomethylpyrimidine => 2-Methyl-4-amino-5-hydroxymethylpyrimidine diphosphate + ADP | cytosol | - | Soil761|Soil761.peg.1553 or Soil761|Soil761.peg.974 | -
MNXR94806_c | 2-Methyl-4-amino-5-hydroxymethylpyrimidine diphosphate + H2O => H+ + 4-Amino-2-methyl-5-phosphomethylpyrimidine + Phosphate | cytosol | - | Soil761|Soil761.peg.3897 | -
MNXR125603_c | Dihydroneopterin => Glycolaldehyde + 6-hydroxymethyl dihydropterin | cytosol | - | Soil761|Soil761.peg.3430 | -
MNXR100694_c | ATP + 6-hydroxymethyl dihydropterin => H+ + 6-hydroxymethyl-dihydropterin pyrophosphate + AMP | cytosol | - | Soil761|Soil761.peg.3430 | -
MNXR105160_c | DUMP + ATP => DUDP + ADP | cytosol | - | Soil761|Soil761.peg.3961 | -
MNXR106430_c | H2O + Methylglyoxal + NAD+ => 2 H+ + NADH + Pyruvate | cytosol | - | Soil761|Soil761.peg.1433 or Soil761|Soil761.peg.1361 or Soil761|Soil761.peg.3562 or Soil761|Soil761.peg.3559 or Soil761|Soil761.peg.1365 or Soil761|Soil761.peg.2314 or Soil761|Soil761.peg.2656 or Soil761|Soil761.peg.4062 | -
MNXR95711_c | H+ + D-Glyceraldehyde + NADPH => NADP+ + Glycerol | cytosol | - | Soil761|Soil761.peg.2143 or Soil761|Soil761.peg.3257 | -
MNXR100310_c | H2O + D-Glyceraldehyde + NAD+ => 2 H+ + NADH + (R)-Glycerate | cytosol | - | Soil761|Soil761.peg.2323 or Soil761|Soil761.peg.3562 or Soil761|Soil761.peg.4640 | -
MNXR141907_c | H2O + D-Glyceraldehyde + NAD+ => 2 H+ + NADH + Glycerate | cytosol | - | Soil761|Soil761.peg.4667 or Soil761|Soil761.peg.3233 or Soil761|Soil761.peg.2323 or Soil761|Soil761.peg.1367 or Soil761|Soil761.peg.2519 or Soil761|Soil761.peg.4640 or Soil761|Soil761.peg.1367 or Soil761|Soil761.peg.499 or Soil761|Soil761.peg.499 or Soil761|Soil761.peg.4097 or Soil761|Soil761.peg.3562 or Soil761|Soil761.peg.2857 or Soil761|Soil761.peg.498 or Soil761|Soil761.peg.2741 or Soil761|Soil761.peg.201 or Soil761|Soil761.peg.205 | -
MNXR104940_c | ATP + D-Glyceraldehyde => H+ + ADP + Glyceraldehyde 3-phosphate | cytosol | - | Soil761|Soil761.peg.3403 or Soil761|Soil761.peg.3882 or Soil761|Soil761.peg.3332 | -
MNXR99392_c | 3 H+ + Malonyl-[acyl-carrier protein] + 2 NADPH + Dodecanoyl-ACP (n-C12:0ACP) => CO2 + H2O + 2 NADP+ + Myristoyl-ACP (n-C14:0ACP) + Acyl carrier protein | cytosol | - | Soil761|Soil761.peg.1043 or (Soil761|Soil761.peg.1043 and Soil761|Soil761.peg.699) | -
MNXR95396_c | H+ + Myristoyl-ACP (n-C14:0ACP) + Phosphate => Tetradecanoyl-phosphate (n-C14:0) + Acyl carrier protein | cytosol | - | - | -
MNXR95877_c | Tetradecanoyl-phosphate (n-C14:0) + H2O => 2 H+ + Tetradecanoate (n-C14:0) + Phosphate | cytosol | - | Soil761|Soil761.peg.4023 | -
MNXR99089_c | H2O + Myristoyl-ACP (n-C14:0ACP) => H+ + Tetradecanoate (n-C14:0) + Acyl carrier protein | cytosol | - | Soil761|Soil761.peg.3713 | -